Cardiolipin Biosynthesis CL(22:6(4Z,7Z,10Z,13Z,16Z,19Z)/20:5(5Z,8Z,11Z,14Z,17Z)/20:5(5Z,8Z,11Z,14Z,17Z)/20:4(5Z,8Z,11Z,14Z)) (SMP0338696)

Organism: Mus musculus
Category: Metabolite Pathway / Metabolic

Description:
Cardiolipin (CL) is an important component of the inner mitochondrial membrane where it constitutes about 20% of the total lipid composition. It is essential for the optimal function of numerous enzymes that are involved in mitochondrial energy metabolism (Wikipedia). Cardiolipin biosynthesis occurs mainly in the mitochondria, but there also exists an alternative synthesis route for CDP-diacylglycerol that takes place in the endoplasmic reticulum. This second route may supplement this pathway. All membrane-localized enzymes are coloured dark green in the image. First, dihydroxyacetone phosphate (or glycerone phosphate) from glycolysis is used by the cytosolic enzyme glycerol-3-phosphate dehydrogenase [NAD(+)] to synthesize sn-glycerol 3-phosphate. Second, the mitochondrial outer membrane enzyme glycerol-3-phosphate acyltransferase esterifies an acyl-group to the sn-1 position of sn-glycerol 3-phosphate to form 1-acyl-sn-glycerol 3-phosphate (lysophosphatidic acid or LPA). Third, the enzyme 1-acyl-sn-glycerol-3-phosphate acyltransferase converts LPA into phosphatidic acid (PA or 1,2-diacyl-sn-glycerol 3-phosphate) by esterifying an acyl-group to the sn-2 position of the glycerol backbone. PA is then transferred to the inner mitochondrial membrane to continue cardiolipin synthesis. Fourth, magnesium-dependent phosphatidate cytidylyltransferase catalyzes the conversion of PA into CDP-diacylglycerol. Fifth, CDP-diacylglycerol--glycerol-3-phosphate 3-phosphatidyltransferase synthesizes phosphatidylglycerophosphate (PGP). Sixth, phosphatidylglycerophosphatase and protein-tyrosine phosphatase dephosphorylates PGP to form phosphatidylglycerol (PG). Last, cardiolipin synthase catalyzes the synthesis of cardiolipin by transferring a phosphatidyl group from a second CDP-diacylglycerol to PG. It requires a divalent metal cation cofactor.

Reactions among these elements:
1. Dihydroxyacetone phosphate + NADH => Glycerol 3-phosphate + NAD; catalyst: Glycerol-3-phosphate dehydrogenase [NAD(+)], cytoplasmic (Gpd1)
2. Docosahexaenoyl-CoA + Glycerol 3-phosphate => Coenzyme A + LysoPA(22:6(4Z,7Z,10Z,13Z,16Z,19Z)/0:0); catalyst: Glycerol-3-phosphate acyltransferase (Gpam)

Proteins:
Glycerol-3-phosphate dehydrogenase [NAD(+)], cytoplasmic (Gpd1, P13707); Glycerol-3-phosphate dehydrogenase [NAD(+)], cytoplasmic (Gpd1, Q5DTS5); 1-Acyl-sn-glycerol-3-phosphate acyltransferase epsilon (Agpat5, Q9D1E8); 1-acyl-sn-glycerol-3-phosphate acyltransferase epsilon (Agpat5, Q8CGN6); Phosphatidate cytidylyltransferase 2 (Cds2, Q99L43); Phosphatidate cytidylyltransferase 2 (Cds2, Q6NSU1); CDP-diacylglycerol--glycerol-3-phosphate 3-phosphatidyltransferase, mitochondrial (Pgs1, Q8BHF7); CDP-diacylglycerol--glycerol-3-phosphate 3-phosphatidyltransferase, mitochondrial (Pgs1, Q8R4R7); Phosphatidylglycerophosphatase and protein-tyrosine phosphatase 1 (Ptpmt1, Q66GT5); Phosphatidylglycerophosphatase and protein-tyrosine phosphatase 1 (Ptpmt1, Q9D622); Glycerol-3-phosphate acyltransferase; Cardiolipin synthase

Genes in the diagram:
Gpam, Crls1

Metabolites:
Coenzyme A; Cytidine monophosphate; Cytidine triphosphate; Dihydroxyacetone phosphate; Docosahexaenoyl-CoA; Eicosapentaenoyl-CoA; Glycerol 3-phosphate; Hydrogen Ion; LysoPA(22:6(4Z,7Z,10Z,13Z,16Z,19Z)/0:0); NAD; NADH; PA(22:6(4Z,7Z,10Z,13Z,16Z,19Z)/20:5(5Z,8Z,11Z,14Z,17Z)); PG(16:0/16:0); Phosphate; Pyrophosphate; Water

References:
PMID 3027100, PMID 3755721, PMID 3015943, PMID 1721057, PMID 16682971, PMID 16141072